Cardiolipin Biosynthesis CL(14:1(11Z)/16:1(11Z)/18:1(9Z)/18:1(11Z)) (PW010120)

Organism: Saccharomyces cerevisiae S288C
Source: YMDB

Reactions of these enzymes among the pathway's metabolites:
1. PA(14:1(11Z)/16:1(11Z)) + Hydrogen Ion + Cytidine triphosphate => Pyrophosphate + CDP-DG(14:1(11Z)/16:1(11Z)); enzyme: Phosphatidate cytidylyltransferase (CDS1), Phosphatidate cytidylyltransferase, mitochondrial (TAM41)
2. CDP-DG(14:1(11Z)/16:1(11Z)) + Glycerol 3-phosphate => PGP(14:1(11Z)/16:1(11Z)) + Hydrogen Ion + Cytidine monophosphate; enzyme: CDP-diacylglycerol--glycerol-3-phosphate 3-phosphatidyltransferase (PGS1)
3. PGP(14:1(11Z)/16:1(11Z)) + Water => Phosphate + PG(14:1(11Z)/16:1(11Z)); enzyme: Phosphatidylglycerophosphatase GEP4, mitochondrial (GEP4)
4. PG(14:1(11Z)/16:1(11Z)) + CDP-DG(18:1(9Z)/18:1(11Z)) => Cytidine monophosphate + Hydrogen Ion + CL(14:1(11Z)/16:1(11Z)/18:1(9Z)/18:1(11Z)); enzyme: Cardiolipin synthase (CRD1)
5. CL(14:1(11Z)/16:1(11Z)/18:1(9Z)/18:1(11Z)) => 1-MLCL(0:0/16:0/16:0/16:0); enzyme: Cld1p (N1P9W4)
6. 2-MLCL(16:0/16:0/16:0/0:0) => CL(14:1(11Z)/16:1(11Z)/18:1(9Z)/18:1(11Z)); enzyme: Taz1p (N1NWI7)

Proteins:
Probable 1-acyl-sn-glycerol-3-phosphate acyltransferase (SLC1, YDL052C, P33333); Glycerol-3-phosphate O-acyltransferase 1 (GPT1, YBL011W, P32784); Glycerol-3-phosphate O-acyltransferase 2 (GPT2, YKR067W, P36148); Lysophospholipid acyltransferase (ALE1, YOR175C, Q08548); CDP-diacylglycerol--glycerol-3-phosphate 3-phosphatidyltransferase (PGS1, YCL004W, P25578); Phosphatidate cytidylyltransferase (CDS1, YBR029C, P38221); Cardiolipin synthase (CRD1, YDL142C, Q07560); Lipase 5 (TGL5, YOR081C, Q12043); Lipase 4 (TGL4, YKR089C, P36165); Phosphatidylglycerophosphatase GEP4, mitochondrial (GEP4, YHR100C, P38812); Taz1p (N1NWI7); Cld1p (N1P9W4); Mitochondrial distribution and morphology protein 35 (MDM35, YKL053C-A, O60200); Mitochondrial distribution and morphology protein 10 (MDM10, YAL010C, P18409); Maintenance of mitochondrial morphology protein 1 (MMM1, YLL006W, P41800); Mitochondrial distribution and morphology protein 34 (MDM34, YGL219C, P53083); Phosphatidate cytidylyltransferase, mitochondrial (TAM41, YGR046W, P53230); Protein UPS1, mitochondrial (UPS1, YLR193C, Q05776); Lysophosphatidic acid:oleoyl-CoA acyltransferase 1 (LOA1, YPR139C, Q06508); Mitochondrial distribution and morphology protein 12 (MDM12, YOL009C, Q92328)

Metabolites:
Coenzyme A; Glycerol 3-phosphate; Pyrophosphate; LPA(16:0/0:0); Cytidine triphosphate; Palmityl-CoA; Dihydroxyacetone phosphate; Cytidine monophosphate; NADPH; NADP; hexadec-2-enoyl-CoA; palmitoyl-CoA; hydron; water; phosphate; PA(16:0/16:1(9Z)); CL(14:1(11Z)/16:1(11Z)/18:1(9Z)/18:1(11Z)); 1-MLCL(0:0/16:0/16:0/16:0); 2-MLCL(16:0/16:0/16:0/0:0); CDP-DG(14:1(11Z)/16:1(11Z)); CDP-DG(18:1(9Z)/18:1(11Z)); PA(14:1(11Z)/16:1(11Z)); PGP(14:1(11Z)/16:1(11Z)); PG(14:1(11Z)/16:1(11Z)); Glycerone phosphate